AGORA2 Bacillus cereus W: Unassigned
Organism: Bacillus cereus W
5 reactions and 16 genes.

reaction | equation | compartment | EC | gene rule | PMID
Propanoate:CoA ligase (AMP-forming) irreversible | ATP + H+ + Propionate -> Propinol adenylate + Diphosphate | cytosol | - | BCW_RS06435 | -
Propinol Adenylate:Coa Ligase (AMP-Forming) Ec:6.2.1.17 Ec:6.2.1.1 | Propinol adenylate + CoA <-> AMP + H+ + Propanoyl-CoA | cytosol | 6.2.1.17 | BCW_RS06435 | -
ATP:(R)-Glycerate 3-Phosphotransferase Ec:2.7.1.31 | ATP + D-glycerate -> 3-Phospho-D-glycerate + ADP + H+ | cytosol | 2.7.1.31 | BCW_RS03050 or BCW_RS13550 or WP_000869550.1 or BCW_RS09390 or BCW_RS20855 or BCW_RS17490 or BCW_RS10405 or BCW_RS10345 or BCW_RS03360 or BCW_RS05745 or BCW_RS02065 or BCW_RS03105 or BCW_RS26205 or BCW_RS13765 | -
Isocitrate:NADP+ Oxidoreductase (Decarboxylating) Ec:1.1.1.42 | Isocitrate + NADP+ <-> oxalatosuccinate(3-) + H+ + NADPH | cytosol | 1.1.1.42 | BCW_RS06805 | -
Oxalosuccinate:NADP+ Oxidoreductase (Decarboxylating) Ec:1.1.1.42 | oxalatosuccinate(3-) + H+ -> 2-Oxoglutarate + CO2 | cytosol | 1.1.1.42 | BCW_RS06805 | -